Fructose and mannose metabolism in Clostridioides difficile ATCC 43255
Subsystem of AGORA2 Clostridioides difficile ATCC 43255, a genome-scale metabolic model of Clostridioides difficile ATCC 43255, version 2.01. It holds 17 reactions and 35 genes.

- D-Allose + ATP <-> ADP + D-Allose 6-phosphate + H+ in the cytosol. ATP:D-allose 6-phosphotransferase, encoded by KNZ77_RS07775.
- ATP + Erythritol <-> ADP + D-Erythritol 4-phosphate in the cytosol. ATP:erythritol 4-phosphotransferase, encoded by UAB_RS0204845 or UAB_RS0207825 or WP_009902453.1 or glpK.
- D-Fructose 1-phosphate <-> Dihydroxyacetone phosphate + D-Glyceraldehyde in the cytosol. D-Fructose 1-Phosphate D-Glyceraldehyde-3-Phosphate-Lyase (EC 4.1.2.13), encoded by UAB_RS0203140 or UAB_RS0216740.
- ATP + D-Glyceraldehyde -> ADP + Glyceraldehyde 3-phosphate + H+ in the cytosol. Triokinase (EC 2.7.1.28), encoded by WP_009903450.1 or UAB_RS0216475.
- beta-D-fructofuranose 2,6-bisphosphate(4-) + H2O -> D-Fructose 6-phosphate + phosphate in the cytosol. Fructose-2, 6-Bisphosphate 2-Phosphatase (EC 3.1.3.46), encoded by UAB_RS0213970.
- ADP + D-Fructose 6-phosphate <-> AMP + D-Fructose 1,6-bisphosphate + H+ in the cytosol. ADP:D-fructose-6-phosphate 1-phosphotransferase, encoded by UAB_RS0202780 or rbsK.
- D-Mannitol 1-phosphate + NAD+ <-> D-Fructose 6-phosphate + H+ + NADH in the cytosol. mannitol-1-phosphate 5-dehydrogenase (EC 1.1.1.17), encoded by (UAB_RS0212885 or WP_004454635.1) or (WP_004454635.1 or UAB_RS0212885).
- D-Mannose 6-phosphate <-> D-Fructose 6-phosphate in the cytosol. Mannose-6-Phosphate Isomerase (EC 5.3.1.8), encoded by UAB_RS0213720 or manA.
- NAD+ + D-Sorbitol 6-phosphate <-> D-Fructose 6-phosphate + H+ + NADH in the cytosol. sorbitol-6-phosphate dehydrogenase (EC 1.1.1.140), encoded by (UAB_RS0213310 or UAB_RS0204985) or (UAB_RS0204985 or UAB_RS0213310).
- ATP + L-fucose -> ADP + L-Fucose 1-phosphate + H+ in the cytosol. Fucokinase (EC 2.7.1.52), encoded by UAB_RS0212550 or WP_003440256.1 or WP_009903774.1 or KNZ77_RS15205.
- GTP + H+ + D-Mannose 1-phosphate -> GDP-alpha-D-mannose(2-) + Diphosphate in the cytosol. mannose-1-phosphate guanylyltransferase (EC 2.7.7.13), encoded by KNZ77_RS13740 or KNZ77_RS13740.
- GDP + H+ + D-Mannose 1-phosphate -> GDP-alpha-D-mannose(2-) + phosphate in the cytosol. Mannose-1-Phosphate Guanylyltransferase (GDP) (EC 2.7.7.22), encoded by UAB_RS0215225 or UAB_RS0215225.
- D-Mannose 1-phosphate <-> D-Mannose 6-phosphate in the cytosol. Phosphomannomutase (EC 5.4.2.8), encoded by UAB_RS0215230 or UAB_RS0209055.
- NAD+ + D-glucitol -> D-Fructose + H+ + NADH in the cytosol. D-Sorbitol Dehydrogenase (D-Fructose Producing) (EC 1.1.1.14, 1.1.1.15), encoded by KNZ77_RS11400.
- ATP + D-Fructose -> ADP + D-Fructose 6-phosphate + H+ in the cytosol. Hexokinase (D-Fructose:ATP) (EC 2.7.1.1, 2.7.1.4), encoded by KNZ77_RS08925 or UAB_RS0210295.
- D-glucose <-> D-Fructose in the cytosol. xylose isomerase (EC 5.3.1.5), encoded by (UAB_RS0216345 or xylA) or (WP_003435635.1 or UAB_RS0217935).
- H2O + NAD+ + Salicylaldehyde <-> 2 H+ + NADH + Salicylic acid, o-Hydroxybenzoic acid in the cytosol. salicylaldehyde:NAD+ oxidoreductase, encoded by KNZ77_RS16025 or UAB_RS0217495.

Genes: KNZ77_RS07775, UAB_RS0202780, rbsK, UAB_RS0204845, UAB_RS0207825, WP_009902453.1, glpK, UAB_RS0203140, UAB_RS0216740, UAB_RS0213970, UAB_RS0212550, WP_003440256.1, WP_009903774.1, KNZ77_RS15205, KNZ77_RS08925, UAB_RS0210295, UAB_RS0212885, WP_004454635.1, KNZ77_RS13740, UAB_RS0215225, UAB_RS0213720, manA, UAB_RS0215230, UAB_RS0209055, KNZ77_RS11400, UAB_RS0213310, UAB_RS0204985, KNZ77_RS16025, UAB_RS0217495, WP_009903450.1, UAB_RS0216475, UAB_RS0216345, xylA, WP_003435635.1, UAB_RS0217935